One subsystem of AGORA2 Escherichia coli cloneA i1, a genome-scale metabolic model of Escherichia coli cloneA i1, version 2.01: 4 reactions and 16 genes.

reaction | equation | compartment | EC | gene rule | PMID
Retinol Dehydrogenase (All-Trans) | Nicotinamide adenine dinucleotide + All-trans-Retinol ⇌ proton + Nicotinamide adenine dinucleotide - reduced + All-trans-Retinal | cytosol | 1.1.1.1, 1.1.1.105 | I01_RS02595 or I01_RS25945 or I01_RS19280 or WP_000135344.1 or WP_000737376.1 or I01_RS15380 or I01_RS03970 or I01_RS00580 or WP_000645197.1 or I01_RS17920 or I01_RS14355 or WP_000234743.1 | -
Retinol Isomerase (11-Cis) | All-trans-Retinol ⇌ 11-cis-retinol | cytosol | 5.2.1.7 | WP_001216325.1 | -
Long-Chain-Alcohol O-Fatty-Acyltransferase | Palmitoyl-CoA (n-C16:0CoA) + 11-cis-retinol ⇌ 11-Cis-Retinyl-Palmitate + Coenzyme A | cytosol | 2.3.1.75, 2.3.1.76, 2.3.1.135 | I01_RS10315 or WP_000584522.1 or WP_000086704.1 | -
Acyl-CoA:retinol O-acyltransferase | Acyl coenzyme A + All-trans-Retinol ⇌ Retinyl Ester + Coenzyme A + proton | cytosol | - | I01_RS10315 or WP_000584522.1 or WP_000086704.1 | -

Subsystem: Vitamin A metabolism